# Biosynthesis of cofactors - Anaerocolumna chitinilytica
KEGG pathway acht01240
Organism: Anaerocolumna chitinilytica (Prokaryotes > Bacteria > Clostridia > Anaerocolumna)
The steps and any description are KEGG's general ones. This genome's genes are matched to them by orthology.
Class: Pathway map

## Cobalamin biosynthesis, cobyrinate a,c-diamide => cobalamin (module M00122, complete in this genome)
1) Cob(II)yrinate a,c diamide => Adenosyl cobyrinate a,c diamide. 2 ATP + 2 Cob(II)yrinate a,c diamide + [Reduced NADPH---hemoprotein reductase] <=> 2 Triphosphate + 2 Adenosyl cobyrinate a,c diamide + [Oxidized NADPH---hemoprotein reductase] (R12184, EC 2.5.1.17). Catalysed by cob(I)alamin adenosyltransferase: bsdcttw_06070.
2) Adenosyl cobyrinate a,c diamide => Adenosyl cobyrinate hexaamide. Adenosyl cobyrinate a,c diamide + 4 L-Glutamine + 4 ATP + 4 H2O <=> Adenosyl cobyrinate hexaamide + 4 L-Glutamate + 4 Orthophosphate + 4 ADP (R05225, EC 6.3.5.10). Catalysed by adenosylcobyric acid synthase: cobQ (bsdcttw_22200).
3) Adenosyl cobyrinate hexaamide => Adenosyl cobinamide. ATP + Adenosyl cobyrinate hexaamide + (R)-1-Aminopropan-2-ol <=> ADP + Orthophosphate + Adenosyl cobinamide (R07302, EC 6.3.1.10). Catalysed by adenosylcobinamide-phosphate synthase: cbiB (bsdcttw_22260).
4) Adenosyl cobinamide => Adenosyl cobinamide phosphate. Adenosyl cobinamide + ATP <=> Adenosyl cobinamide phosphate + ADP (R05221, EC 2.7.1.156). Catalysed by adenosylcobinamide kinase / adenosylcobinamide-phosphate guanylyltransferase: bsdcttw_22220. Alternatively: Adenosyl cobinamide + GTP <=> Adenosyl cobinamide phosphate + GDP (R06558, EC 2.7.1.156). Catalysed by adenosylcobinamide kinase / adenosylcobinamide-phosphate guanylyltransferase: bsdcttw_22220.
* Alternative to steps 3-4: Adenosyl cobyrinate hexaamide => Adenosyl cobinamide phosphate. Adenosyl cobyrinate hexaamide + D-1-Aminopropan-2-ol O-phosphate + ATP <=> Adenosyl cobinamide phosphate + ADP + Orthophosphate (R06529, EC 6.3.1.10). Catalysed by adenosylcobinamide-phosphate synthase: cbiB.
5) Adenosyl cobinamide phosphate => Adenosine-GDP-cobinamide. Adenosyl cobinamide phosphate + GTP <=> Adenosine-GDP-cobinamide + Diphosphate (R05222, EC 2.7.7.62). Catalysed by adenosylcobinamide kinase / adenosylcobinamide-phosphate guanylyltransferase: bsdcttw_22220.
6) New starting compound: Dimethylbenzimidazole => N1-(5-Phospho-alpha-D-ribosyl)-5,6-dimethylbenzimidazole. Nicotinate D-ribonucleotide + Dimethylbenzimidazole <=> Nicotinate + N1-(5-Phospho-alpha-D-ribosyl)-5,6-dimethylbenzimidazole + H+ (R04148, EC 2.4.2.21). Catalysed by nicotinate-nucleotide--dimethylbenzimidazole phosphoribosyltransferase: cobT (bsdcttw_22210).
7) N1-(5-Phospho-alpha-D-ribosyl)-5,6-dimethylbenzimidazole => alpha-Ribazole. N1-(5-Phospho-alpha-D-ribosyl)-5,6-dimethylbenzimidazole + H2O <=> alpha-Ribazole + Orthophosphate (R04594, EC 3.1.3.73). Catalysed by alpha-ribazole phosphatase: cobC (bsdcttw_22250).
8) Adenosine-GDP-cobinamide + alpha-Ribazole => Cobamide coenzyme. Cobamide coenzyme + GMP <=> Adenosine-GDP-cobinamide + alpha-Ribazole (R05223, EC 2.7.8.26). Catalysed by adenosylcobinamide-GDP ribazoletransferase: cobS (bsdcttw_22230).

## De novo pyrimidine biosynthesis, glutamine (+ PRPP) => UMP (module M00051, complete in this genome)
1) L-Glutamine => Carbamoyl phosphate. 2 ATP + L-Glutamine + HCO3- + H2O <=> 2 ADP + Orthophosphate + L-Glutamate + Carbamoyl phosphate (R00575, EC 6.3.5.5). Catalysed by carbamoyl-phosphate synthase large subunit: carB1 (bsdcttw_11800); carbamoyl-phosphate synthase small subunit: carA (bsdcttw_11790).
2) Carbamoyl phosphate => N-Carbamoyl-L-aspartate. Carbamoyl phosphate + L-Aspartate <=> Orthophosphate + N-Carbamoyl-L-aspartate (R01397, EC 2.1.3.2). Catalysed by aspartate carbamoyltransferase catalytic subunit: pyrB (bsdcttw_28820); aspartate carbamoyltransferase regulatory subunit: pyrI (bsdcttw_28830).
3) N-Carbamoyl-L-aspartate => (S)-Dihydroorotate. (S)-Dihydroorotate + H2O <=> N-Carbamoyl-L-aspartate (R01993, EC 3.5.2.3). Catalysed by dihydroorotase: pyrC (bsdcttw_36870).
4) (S)-Dihydroorotate => Orotate. (S)-Dihydroorotate + NAD+ <=> Orotate + H+ + NADH (R01869, EC 1.3.1.14). Catalysed by dihydroorotate dehydrogenase electron transfer subunit: pyrK (bsdcttw_36720); dihydroorotate dehydrogenase (NAD+) catalytic subunit: pyrD (bsdcttw_36710).
5) Orotate + 5-Phospho-alpha-D-ribose 1-diphosphate => Orotidine 5'-phosphate. Orotidine 5'-phosphate + Diphosphate <=> Orotate + 5-Phospho-alpha-D-ribose 1-diphosphate (R01870, EC 2.4.2.10). Catalysed by orotate phosphoribosyltransferase: pyrE (bsdcttw_36700), bsdcttw_43610.
6) Orotidine 5'-phosphate => UMP. Orotidine 5'-phosphate <=> UMP + CO2 (R00965, EC 4.1.1.23). Catalysed by orotidine-5'-phosphate decarboxylase: pyrF (bsdcttw_36860).

## C1-unit interconversion, prokaryotes (module M00140, complete in this genome)
1) Tetrahydrofolate => 5,10-Methylenetetrahydrofolate. 5,10-Methylenetetrahydrofolate + Glycine + H2O <=> Tetrahydrofolate + L-Serine (R00945, EC 2.1.2.1). Catalysed by glycine hydroxymethyltransferase: bsdcttw_12470.
2) 5,10-Methylenetetrahydrofolate <=> 5,10-Methenyltetrahydrofolate. 5,10-Methylenetetrahydrofolate + NADP+ <=> 5,10-Methenyltetrahydrofolate + NADPH (R01220, EC 1.5.1.5). Catalysed by methylenetetrahydrofolate dehydrogenase (NADP+) / methenyltetrahydrofolate cyclohydrolase: folD (bsdcttw_28700).
3) 5,10-Methenyltetrahydrofolate <=> 10-Formyltetrahydrofolate. 5,10-Methenyltetrahydrofolate + H2O <=> 10-Formyltetrahydrofolate + H+ (R01655, EC 3.5.4.9). Catalysed by methylenetetrahydrofolate dehydrogenase (NADP+) / methenyltetrahydrofolate cyclohydrolase: folD.
4) 10-Formyltetrahydrofolate => Tetrahydrofolate. Tetrahydrofolate + Formate + ATP <=> ADP + Orthophosphate + 10-Formyltetrahydrofolate (R00943, EC 6.3.4.3). Catalysed by formate--tetrahydrofolate ligase: fhs (bsdcttw_29020).

## Cobalamin biosynthesis, anaerobic, uroporphyrinogen III => sirohydrochlorin => cobyrinate a,c-diamide (module M00924, partly present)
1) Uroporphyrinogen III => Precorrin 2. 2 S-Adenosyl-L-methionine + Uroporphyrinogen III <=> 2 S-Adenosyl-L-homocysteine + Precorrin 2 (R03194, EC 2.1.1.107). Catalysed by uroporphyrinogen III methyltransferase / synthase: bsdcttw_40570.
2) Precorrin 2 => Sirohydrochlorin. Precorrin 2 + NAD+ <=> Sirohydrochlorin + NADH + H+ (R03947, EC 1.3.1.76). Catalysed by precorrin-2 dehydrogenase: bsdcttw_40590.
3) Sirohydrochlorin => Cobalt-sirohydrochlorin. Sirohydrochlorin + Cobalt ion <=> Cobalt-sirohydrochlorin + 2 H+ (R05807, EC 4.99.1.3). Catalysed by sirohydrochlorin cobaltochelatase: cbiK (bsdcttw_22390).
4) Cobalt-sirohydrochlorin => Cobalt-factor III. Cobalt-sirohydrochlorin + S-Adenosyl-L-methionine <=> Cobalt-factor III + S-Adenosyl-L-homocysteine (R05808, EC 2.1.1.151). Catalysed by precorrin-2/cobalt-factor-2 C20-methyltransferase: cbiL (bsdcttw_22400).
5) Cobalt-factor III => Cobalt-precorrin 4. S-Adenosyl-L-methionine + Cobalt-factor III + Reduced acceptor <=> S-Adenosyl-L-homocysteine + Cobalt-precorrin 4 + Acceptor (R11580, EC 2.1.1.272). Catalysed by precorrin-3B C17-methyltransferase / cobalt-factor III methyltransferase: cbiH (bsdcttw_22320).
6) Cobalt-precorrin 4 => Cobalt-precorrin 5A. Cobalt-precorrin 4 + S-Adenosyl-L-methionine <=> Cobalt-precorrin 5A + S-Adenosyl-L-homocysteine (R05810, EC 2.1.1.271). Catalysed by precorrin-4/cobalt-precorrin-4 C11-methyltransferase: cbiF (bsdcttw_22300).
7) Cobalt-precorrin 5A => Cobalt-precorrin 5B. Cobalt-precorrin 5A + H2O <=> Cobalt-precorrin 5B + Acetaldehyde (R07772, EC 3.7.1.12). Catalysed by cobalt-precorrin 5A hydrolase: bsdcttw_22310.
8) Cobalt-precorrin 5B => Cobalt-precorrin 6. Cobalt-precorrin 5B + S-Adenosyl-L-methionine <=> Cobalt-precorrin 6 + S-Adenosyl-L-homocysteine (R07773, EC 2.1.1.195). Catalysed by cobalt-precorrin-5B (C1)-methyltransferase: cbiD (bsdcttw_22290).
9) Cobalt-precorrin 6 => Cobalt-dihydro-precorrin 6. Reaction R05812. No gene is listed for this step.
10) Cobalt-dihydro-precorrin 6 => Cobalt-precorrin 7. Cobalt-dihydro-precorrin 6 + S-Adenosyl-L-methionine <=> Cobalt-precorrin 7 + S-Adenosyl-L-homocysteine + CO2 (R07774, EC 2.1.1.196). Catalysed by precorrin-6B C5,15-methyltransferase / cobalt-precorrin-6B C5,C15-methyltransferase: bsdcttw_22330.
11) Cobalt-precorrin 7 => Cobalt-precorrin 8. Cobalt-precorrin 7 + S-Adenosyl-L-methionine <=> Cobalt-precorrin 8 + S-Adenosyl-L-homocysteine (R07775, EC 2.1.1.289). Catalysed by precorrin-6B C5,15-methyltransferase / cobalt-precorrin-6B C5,C15-methyltransferase: bsdcttw_22330.
12) Cobalt-precorrin 8 <=> Cobyrinate (R05814, EC 5.4.99.60). Catalysed by precorrin-8X/cobalt-precorrin-8 methylmutase: cbiC (bsdcttw_22280).
13) Cobyrinate => Cob(II)yrinate a,c diamide. Cobyrinate + 2 L-Glutamine + 2 ATP + 2 H2O <=> Cob(II)yrinate a,c diamide + 2 L-Glutamate + 2 ADP + 2 Orthophosphate (R05815, EC 6.3.5.11). Catalysed by cobyrinic acid a,c-diamide synthase: cbiA (bsdcttw_22340).

## Riboflavin biosynthesis, plants and bacteria, GTP => riboflavin/FMN/FAD (module M00125, partly present)
1) GTP => 2,5-Diamino-6-(5-phospho-D-ribosylamino)pyrimidin-4(3H)-one. GTP + 4 H2O <=> Formate + 2,5-Diamino-6-(5-phospho-D-ribosylamino)pyrimidin-4(3H)-one + 2 Orthophosphate (R00425, EC 3.5.4.25). Catalysed by 3,4-dihydroxy 2-butanone 4-phosphate synthase / GTP cyclohydrolase II: ribA (bsdcttw_36180).
2) 2,5-Diamino-6-(5-phospho-D-ribosylamino)pyrimidin-4(3H)-one => 5-Amino-6-(5'-phosphoribosylamino)uracil. 2,5-Diamino-6-(5-phospho-D-ribosylamino)pyrimidin-4(3H)-one + H2O <=> 5-Amino-6-(5'-phosphoribosylamino)uracil + Ammonia (R03459, EC 3.5.4.26). Catalysed by diaminohydroxyphosphoribosylaminopyrimidine deaminase / 5-amino-6-(5-phosphoribosylamino)uracil reductase: ribG (bsdcttw_36160).
3) 5-Amino-6-(5'-phosphoribosylamino)uracil => 5-Amino-6-(5'-phospho-D-ribitylamino)uracil. 5-Amino-6-(5'-phospho-D-ribitylamino)uracil + NADP+ <=> 5-Amino-6-(5'-phosphoribosylamino)uracil + NADPH + H+ (R03458, EC 1.1.1.193). Catalysed by diaminohydroxyphosphoribosylaminopyrimidine deaminase / 5-amino-6-(5-phosphoribosylamino)uracil reductase: ribG.
4) 5-Amino-6-(5'-phospho-D-ribitylamino)uracil => 5-Amino-6-(1-D-ribitylamino)uracil. Reaction R07280. No gene is listed for this step.
5) New starting compound: D-Ribulose 5-phosphate => L-3,4-Dihydroxybutan-2-one 4-phosphate. D-Ribulose 5-phosphate <=> L-3,4-Dihydroxybutan-2-one 4-phosphate + Formate (R07281, EC 4.1.99.12). Catalysed by 3,4-dihydroxy 2-butanone 4-phosphate synthase / GTP cyclohydrolase II: ribA.
6) 5-Amino-6-(1-D-ribitylamino)uracil + L-3,4-Dihydroxybutan-2-one 4-phosphate => 6,7-Dimethyl-8-(D-ribityl)lumazine. 5-Amino-6-(1-D-ribitylamino)uracil + L-3,4-Dihydroxybutan-2-one 4-phosphate <=> 6,7-Dimethyl-8-(D-ribityl)lumazine + 2 H2O + Orthophosphate (R04457, EC 2.5.1.78). Catalysed by 6,7-dimethyl-8-ribityllumazine synthase: ribH (bsdcttw_36190).
7) 6,7-Dimethyl-8-(D-ribityl)lumazine => Riboflavin. 2 6,7-Dimethyl-8-(D-ribityl)lumazine <=> Riboflavin + 5-Amino-6-(1-D-ribitylamino)uracil (R00066, EC 2.5.1.9). Catalysed by riboflavin synthase: ribC_2 (bsdcttw_36170).
8) Riboflavin => FMN. ATP + Riboflavin <=> ADP + FMN (R00549, EC 2.7.1.26). Catalysed by riboflavin kinase / FMN adenylyltransferase: ribC_1 (bsdcttw_31390).
9) FMN => FAD. ATP + FMN <=> Diphosphate + FAD (R00161, EC 2.7.7.2). Catalysed by riboflavin kinase / FMN adenylyltransferase: ribC_1.

## Siroheme biosynthesis, glutamyl-tRNA => siroheme (module M00846, partly present)
1) L-Glutamyl-tRNA(Glu) => (S)-4-Amino-5-oxopentanoate. L-Glutamyl-tRNA(Glu) + NADPH + H+ <=> (S)-4-Amino-5-oxopentanoate + tRNA(Glu) + NADP+ (R04109, EC 1.2.1.70). Catalysed by glutamyl-tRNA reductase: hemA (bsdcttw_40600).
2) (S)-4-Amino-5-oxopentanoate => 5-Aminolevulinate. 5-Aminolevulinate <=> (S)-4-Amino-5-oxopentanoate (R02272, EC 5.4.3.8). Catalysed by glutamate-1-semialdehyde 2,1-aminomutase: bsdcttw_40550.
3) 5-Aminolevulinate => Porphobilinogen. 2 5-Aminolevulinate <=> Porphobilinogen + 2 H2O (R00036, EC 4.2.1.24). Catalysed by porphobilinogen synthase: bsdcttw_40560.
4) Porphobilinogen => Hydroxymethylbilane. 4 Porphobilinogen + H2O <=> Hydroxymethylbilane + 4 Ammonia (R00084, EC 2.5.1.61). Catalysed by hydroxymethylbilane synthase: hemC (bsdcttw_40580).
5) Hydroxymethylbilane => Uroporphyrinogen III. Hydroxymethylbilane <=> Uroporphyrinogen III + H2O (R03165, EC 4.2.1.75). Catalysed by uroporphyrinogen III methyltransferase / synthase: bsdcttw_40570.
6) Uroporphyrinogen III => Precorrin 2. Reaction R03194 (bsdcttw_40570), as in step 1 of module M00924.
7) Precorrin 2 => Sirohydrochlorin. Reaction R03947 (bsdcttw_40590), as in step 2 of module M00924.
8) Sirohydrochlorin => Siroheme. Reaction R02864. No gene is listed for this step.

## Cobalamin biosynthesis, aerobic, uroporphyrinogen III => precorrin 2 => cobyrinate a,c-diamide (module M00925, partly present)
1) Uroporphyrinogen III => Precorrin 2. Reaction R03194 (bsdcttw_40570), as in step 1 of module M00924.
2) Precorrin 2 => Precorrin 3A. S-Adenosyl-L-methionine + Precorrin 2 <=> S-Adenosyl-L-homocysteine + Precorrin 3A + H+ (R03948, EC 2.1.1.130). Catalysed by precorrin-2/cobalt-factor-2 C20-methyltransferase: cbiL.
3) Precorrin 3A => Precorrin 3B. Reaction R05217. No gene is listed for this step.
4) Precorrin 3B => Precorrin 4. S-Adenosyl-L-methionine + Precorrin 3B <=> S-Adenosyl-L-homocysteine + Precorrin 4 (R05180, EC 2.1.1.131). Catalysed by precorrin-3B C17-methyltransferase / cobalt-factor III methyltransferase: cbiH.
5) Precorrin 4 => Precorrin 5. S-Adenosyl-L-methionine + Precorrin 4 <=> S-Adenosyl-L-homocysteine + Precorrin 5 (R05181, EC 2.1.1.133). Catalysed by precorrin-4/cobalt-precorrin-4 C11-methyltransferase: cbiF.
6) Precorrin 5 => Precorrin 6X. Reaction R05219. No gene is listed for this step.
7) Precorrin 6X => Precorrin 6Y. Reaction R05150. No gene is listed for this step.
8) Precorrin 6Y => Precorrin 8X. 2 S-Adenosyl-L-methionine + Precorrin 6Y <=> 2 S-Adenosyl-L-homocysteine + Precorrin 8X + CO2 (R05149, EC 2.1.1.132). Catalysed by precorrin-6B C5,15-methyltransferase / cobalt-precorrin-6B C5,C15-methyltransferase: bsdcttw_22330.
9) Precorrin 8X <=> Hydrogenobyrinate (R05177, EC 5.4.99.61). Catalysed by precorrin-8X/cobalt-precorrin-8 methylmutase: cbiC.
10) Hydrogenobyrinate => Hydrogenobyrinate a,c diamide. Hydrogenobyrinate + 2 L-Glutamine + 2 ATP + 2 H2O <=> Hydrogenobyrinate a,c diamide + 2 Orthophosphate + 2 L-Glutamate + 2 ADP (R05224, EC 6.3.5.9). Catalysed by cobyrinic acid a,c-diamide synthase: cbiA.
11) Hydrogenobyrinate a,c diamide => Cob(II)yrinate a,c diamide. Reaction R05227. No gene is listed for this step.

## Pimeloyl-ACP biosynthesis, BioC-BioH pathway, malonyl-ACP => pimeloyl-ACP (module M00572, partly present)
1) Malonyl-[acyl-carrier protein] => Malonyl-[acp] methyl ester. Reaction R09543. No gene is listed for this step.
2) Malonyl-[acp] methyl ester => 3-Ketoglutaryl-[acp] methyl ester. Malonyl-[acp] methyl ester + Malonyl-[acyl-carrier protein] <=> 3-Ketoglutaryl-[acp] methyl ester + CO2 + Acyl-carrier protein (R10115, EC 2.3.1.179). Catalysed by 3-oxoacyl-[acyl-carrier-protein] synthase II: fabF (bsdcttw_08280).
3) 3-Ketoglutaryl-[acp] methyl ester => 3-Hydroxyglutaryl-[acp] methyl ester. 3-Ketoglutaryl-[acp] methyl ester + NADPH + H+ <=> 3-Hydroxyglutaryl-[acp] methyl ester + NADP+ (R10116, EC 1.1.1.100). Catalysed by 3-oxoacyl-[acyl-carrier protein] reductase: fabG_1 (bsdcttw_02770), bsdcttw_08270, fabG_3 (bsdcttw_21720), fabG_4 (bsdcttw_29680), fabG_5 (bsdcttw_43210).
4) 3-Hydroxyglutaryl-[acp] methyl ester => Enoylglutaryl-[acp] methyl ester. 3-Hydroxyglutaryl-[acp] methyl ester <=> Enoylglutaryl-[acp] methyl ester + H2O (R10117, EC 4.2.1.59). Catalysed by 3-hydroxyacyl-[acyl-carrier-protein] dehydratase: fabZ (bsdcttw_08300).
5) Enoylglutaryl-[acp] methyl ester => Glutaryl-[acp] methyl ester. Reaction R10118. No gene is listed for this step.
6) Glutaryl-[acp] methyl ester => 3-Ketopimeloyl-[acp] methyl ester. Glutaryl-[acp] methyl ester + Malonyl-[acyl-carrier protein] <=> 3-Ketopimeloyl-[acp] methyl ester + CO2 + Acyl-carrier protein (R10119, EC 2.3.1.179). Catalysed by 3-oxoacyl-[acyl-carrier-protein] synthase II: fabF.
7) 3-Ketopimeloyl-[acp] methyl ester => 3-Hydroxypimeloyl-[acp] methyl ester. 3-Ketopimeloyl-[acp] methyl ester + NADPH + H+ <=> 3-Hydroxypimeloyl-[acp] methyl ester + NADP+ (R10120, EC 1.1.1.100). Catalysed by 3-oxoacyl-[acyl-carrier protein] reductase: fabG_1, bsdcttw_08270, fabG_3, fabG_4, fabG_5.
8) 3-Hydroxypimeloyl-[acp] methyl ester => Enoylpimeloyl-[acp] methyl ester. 3-Hydroxypimeloyl-[acp] methyl ester <=> Enoylpimeloyl-[acp] methyl ester + H2O (R10121, EC 4.2.1.59). Catalysed by 3-hydroxyacyl-[acyl-carrier-protein] dehydratase: fabZ.
9) Enoylpimeloyl-[acp] methyl ester => Pimeloyl-[acyl-carrier protein] methyl ester. Reaction R10122. No gene is listed for this step.
10) Pimeloyl-[acyl-carrier protein] methyl ester => Pimeloyl-[acyl-carrier protein]. Reaction R09725. No gene is listed for this step.

## Adenine ribonucleotide biosynthesis, IMP => ADP,ATP (module M00049, partly present)
1) IMP => N6-(1,2-Dicarboxyethyl)-AMP. GTP + IMP + L-Aspartate <=> GDP + Orthophosphate + N6-(1,2-Dicarboxyethyl)-AMP (R01135, EC 6.3.4.4). Catalysed by adenylosuccinate synthase: purA (bsdcttw_07430).
2) N6-(1,2-Dicarboxyethyl)-AMP => AMP. N6-(1,2-Dicarboxyethyl)-AMP <=> Fumarate + AMP (R01083, EC 4.3.2.2). Catalysed by adenylosuccinate lyase: bsdcttw_07340.
3) AMP => ADP. ATP + AMP <=> 2 ADP (R00127, EC 2.7.4.3). Catalysed by adenylate kinase: adk (bsdcttw_43840).
4) ADP => ATP. Reaction R00331. No gene is listed for this step.

## Pyrimidine ribonucleotide biosynthesis, UMP => UDP/UTP,CDP/CTP (module M00052, partly present)
1) UMP <=> UDP. ATP + UMP <=> ADP + UDP (R00158, EC 2.7.4.22). Catalysed by uridylate kinase: pyrH (bsdcttw_32970).
2) UDP <=> UTP. Reaction R00156. No gene is listed for this step.
3) UTP => CTP. ATP + UTP + Ammonia <=> ADP + Orthophosphate + CTP (R00571, EC 6.3.4.2). Catalysed by CTP synthase: pyrG (bsdcttw_42410). Alternatively: ATP + UTP + L-Glutamine + H2O <=> ADP + Orthophosphate + CTP + L-Glutamate (R00573, EC 6.3.4.2). Catalysed by CTP synthase: pyrG.
4) CTP <=> CDP. Reaction R00570. No gene is listed for this step.

## Coenzyme A biosynthesis, pantothenate => CoA (module M00120, partly present)
1) Pantothenate => D-4'-Phosphopantothenate. ATP + Pantothenate <=> ADP + D-4'-Phosphopantothenate (R03018, EC 2.7.1.33). Catalysed by type III pantothenate kinase: coaX (bsdcttw_04920).
2) D-4'-Phosphopantothenate => (R)-4'-Phosphopantothenoyl-L-cysteine. Reaction R04230 or R04231. No gene is listed for this step.
3) (R)-4'-Phosphopantothenoyl-L-cysteine => Pantetheine 4'-phosphate. Reaction R03269. No gene is listed for this step.
4) Pantetheine 4'-phosphate => Dephospho-CoA. ATP + Pantetheine 4'-phosphate <=> Diphosphate + Dephospho-CoA (R03035, EC 2.7.7.3). Catalysed by pantetheine-phosphate adenylyltransferase: coaD (bsdcttw_33290).
5) Dephospho-CoA => CoA. ATP + Dephospho-CoA <=> ADP + CoA (R00130, EC 2.7.1.24). Catalysed by dephospho-CoA kinase: coaE (bsdcttw_31680).

## Further reactions
* L-Glutamate => L-Glutamyl-tRNA(Glu). tRNA(Glu) + L-Glutamate + ATP <=> L-Glutamyl-tRNA(Glu) + Diphosphate + AMP (R05578, EC 6.1.1.17). Catalysed by glutamyl-tRNA synthetase: gltX (bsdcttw_41450).
* Adenylyl-[sulfur-carrier protein] => Thiocarboxy-[sulfur-carrier protein]. [Enzyme]-S-sulfanylcysteine + Adenylyl-[sulfur-carrier protein] + Reduced acceptor <=> AMP + Thiocarboxy-[sulfur-carrier protein] + [Enzyme]-cysteine + Acceptor (R07461, EC 2.8.1.4). Catalysed by tRNA uracil 4-sulfurtransferase: thiI (bsdcttw_30690).
* L-Tyrosine => Iminoglycine. L-Tyrosine + S-Adenosyl-L-methionine + Reduced acceptor <=> Iminoglycine + 4-Cresol + 5'-Deoxyadenosine + L-Methionine + Acceptor (R10246, EC 4.1.99.19). Catalysed by 2-iminoacetate synthase: thiH (bsdcttw_39470).
* 4-Hydroxybenzoate + all-trans-Polyprenyl diphosphate => 4-Hydroxy-3-polyprenylbenzoate. all-trans-Polyprenyl diphosphate + 4-Hydroxybenzoate <=> 4-Hydroxy-3-polyprenylbenzoate + Diphosphate (R05000, EC 2.5.1.39). Catalysed by 4-hydroxybenzoate polyprenyltransferase: bsdcttw_47760.
* 4-Hydroxy-3-polyprenylbenzoate => 2-Polyprenylphenol. 2-Polyprenylphenol + CO2 <=> 4-Hydroxy-3-polyprenylbenzoate (R04985, EC 4.1.1.98). Catalysed by 4-hydroxy-3-polyprenylbenzoate decarboxylase: bsdcttw_47750; flavin prenyltransferase: bsdcttw_47800.
* L-Formylkynurenine => L-Kynurenine. L-Formylkynurenine + H2O <=> Formate + L-Kynurenine (R01959, EC 3.5.1.9). Catalysed by arylformamidase: bsdcttw_02180.
* Nicotinate D-ribonucleotide => Deamino-NAD+. ATP + Nicotinate D-ribonucleotide <=> Diphosphate + Deamino-NAD+ (R03005, EC 2.7.7.18). Catalysed by nicotinate-nucleotide adenylyltransferase: nadD (bsdcttw_27120).
* Deamino-NAD+ => NAD+. ATP + Deamino-NAD+ + L-Glutamine + H2O <=> AMP + Diphosphate + NAD+ + L-Glutamate (R00257, EC 6.3.5.1). Catalysed by NAD+ synthase (glutamine-hydrolysing): bsdcttw_07120.
* D-Fructose 6-phosphate => D-Mannose 6-phosphate. D-Mannose 6-phosphate <=> D-Fructose 6-phosphate (R00772, EC 5.3.1.8). Catalysed by mannose-6-phosphate isomerase: manA (bsdcttw_25180).
* Dihydropteroate => Dihydrofolate. ATP + Dihydropteroate + L-Glutamate <=> ADP + Orthophosphate + Dihydrofolate (R02237, EC 6.3.2.12, 6.3.2.17). Catalysed by dihydrofolate synthase / folylpolyglutamate synthase: folC (bsdcttw_35900).
* Dihydrofolate <=> Tetrahydrofolate. Tetrahydrofolate + NAD+ <=> Dihydrofolate + NADH + H+ (R00936, EC 1.5.1.3). Catalysed by dihydrofolate reductase: dfrA (bsdcttw_11050).
* Dihydrofolate <=> Tetrahydrofolate. Tetrahydrofolate + NADP+ <=> Dihydrofolate + NADPH + H+ (R00939, EC 1.5.1.3). Catalysed by dihydrofolate reductase: dfrA.
* UDP-glucose => UDP-glucuronate. UDP-glucose + H2O + 2 NAD+ <=> UDP-glucuronate + 2 NADH + 2 H+ (R00286, EC 1.1.1.22). Catalysed by UDPglucose 6-dehydrogenase: ugd (bsdcttw_45170).
* 2-Oxo-3-hydroxy-4-phosphobutanoate <=> O-Phospho-4-hydroxy-L-threonine. O-Phospho-4-hydroxy-L-threonine + 2-Oxoglutarate <=> 2-Oxo-3-hydroxy-4-phosphobutanoate + L-Glutamate (R05085, EC 2.6.1.52). Catalysed by phosphoserine aminotransferase: bsdcttw_25140.
* 2-Dehydropantoate => (R)-Pantoate. (R)-Pantoate + NADP+ <=> 2-Dehydropantoate + NADPH + H+ (R02472, EC 1.1.1.169). Catalysed by 2-dehydropantoate 2-reductase: bsdcttw_15820.
* Thiamin monophosphate => Thiamine. Thiamin monophosphate + H2O <=> Thiamine + Orthophosphate (R02135, EC 3.1.3.1). Catalysed by alkaline phosphatase: bsdcttw_28750.
* Thiamine => Thiamin diphosphate. ATP + Thiamine <=> AMP + Thiamin diphosphate (R00619, EC 2.7.6.2). Catalysed by thiamine pyrophosphokinase: bsdcttw_32370.
* Dethiobiotin => Biotin. Dethiobiotin + Sulfur donor + 2 S-Adenosyl-L-methionine + 2 e- + 2 H+ <=> Biotin + 2 L-Methionine + 2 5'-Deoxyadenosine (R01078, EC 2.8.1.6). Catalysed by biotin synthase: bioB (bsdcttw_39480).
* (2R)-3-Sulfolactate => 3-Sulfopyruvate. (2R)-3-Sulfolactate + NAD+ <=> 3-Sulfopyruvate + NADH + H+ (R07136, EC 1.1.1.337). Catalysed by L-2-hydroxycarboxylate dehydrogenase (NAD+): bsdcttw_20390.
* L-Valine <=> 3-Methyl-2-oxobutanoic acid. L-Valine + 2-Oxoglutarate <=> 3-Methyl-2-oxobutanoic acid + L-Glutamate (R01214, EC 2.6.1.42). Catalysed by branched-chain amino acid aminotransferase: ilvK (bsdcttw_11070).
* 3-Aminopropanal => beta-Alanine. 3-Aminopropanal + NAD+ + H2O <=> beta-Alanine + NADH + H+ (R00904, EC 1.2.1.3). Catalysed by aldehyde dehydrogenase (NAD+): bsdcttw_22940.
* Fe-coproporphyrin III => Heme. Fe-coproporphyrin III + 2 S-Adenosyl-L-methionine <=> Heme + 2 CO2 + 2 5'-Deoxyadenosine + 2 L-Methionine (R12002, EC 1.3.98.6). Catalysed by AdoMet-dependent heme synthase: bsdcttw_45250.
* 7,8-Dihydroneopterin 3'-triphosphate => 7,8-Dihydroneopterin. 7,8-Dihydroneopterin 3'-triphosphate + 3 H2O <=> 7,8-Dihydroneopterin + 3 Orthophosphate (R04620, EC 3.1.3.1). Catalysed by alkaline phosphatase: bsdcttw_28750.
* 2,3-Dimethyl-5-phytylquinol <=> gamma-Tocopherol (R07502, EC 5.5.1.24). Catalysed by tocopherol cyclase: bsdcttw_10320.
* 2-Methyl-6-phytylquinol <=> delta-Tocopherol (R07503, EC 5.5.1.24). Catalysed by tocopherol cyclase: bsdcttw_10320.
* NAD+ => NADP+. ATP + NAD+ <=> ADP + NADP+ (R00104, EC 2.7.1.23). Catalysed by NAD+ kinase: nadK (bsdcttw_35560).
* Dihydrofolate <=> Folate. Dihydrofolate + NAD+ <=> Folate + NADH + H+ (R02235, EC 1.5.1.3). Catalysed by dihydrofolate reductase: dfrA.
* Folate => Tetrahydrofolate. Tetrahydrofolate + 2 NAD+ <=> Folate + 2 NADH + 2 H+ (R00937, EC 1.5.1.3). Catalysed by dihydrofolate reductase: dfrA.
* Tetrahydrofolate <=> THF-L-glutamate. ATP + Tetrahydrofolate + L-Glutamate <=> ADP + Orthophosphate + THF-L-glutamate (R00942, EC 6.3.2.17). Catalysed by dihydrofolate synthase / folylpolyglutamate synthase: folC.
* Folate => Tetrahydrofolate. Tetrahydrofolate + 2 NADP+ <=> Folate + 2 NADPH + 2 H+ (R00940, EC 1.5.1.3). Catalysed by dihydrofolate reductase: dfrA.
* Dihydrofolate <=> Folate. Dihydrofolate + NADP+ <=> Folate + NADPH + H+ (R02236, EC 1.5.1.3). Catalysed by dihydrofolate reductase: dfrA.
* Enzyme N6-(dihydrolipoyl)lysine <=> Enzyme N6-(lipoyl)lysine. Enzyme N6-(dihydrolipoyl)lysine + NAD+ <=> Enzyme N6-(lipoyl)lysine + NADH + H+ (R07618, EC 1.8.1.4). Catalysed by dihydrolipoyl dehydrogenase: acoL (bsdcttw_24510).
* Pyridoxal <=> Pyridoxal phosphate. ATP + Pyridoxal <=> ADP + Pyridoxal phosphate (R00174, EC 2.7.1.35). Catalysed by pyridoxine kinase: bsdcttw_23560.
* L-Methionine => S-Adenosyl-L-methionine. Orthophosphate + Diphosphate + S-Adenosyl-L-methionine <=> ATP + L-Methionine + H2O (R00177, EC 2.5.1.6). Catalysed by S-adenosylmethionine synthetase: metK (bsdcttw_48650).
* Nicotinate => Nicotinate D-ribonucleotide. Nicotinate D-ribonucleotide + Diphosphate + ADP + Orthophosphate <=> Nicotinate + 5-Phospho-alpha-D-ribose 1-diphosphate + ATP + H2O + H+ (R01724, EC 6.3.4.21). Catalysed by nicotinate phosphoribosyltransferase: bsdcttw_48220.
* Cob(I)alamin => Cobamide coenzyme. ATP + Cob(I)alamin <=> Triphosphate + Cobamide coenzyme (R01492, EC 2.5.1.17). Catalysed by cob(I)alamin adenosyltransferase: bsdcttw_06070.
* Pyridoxine <=> Pyridoxine phosphate. ATP + Pyridoxine <=> ADP + Pyridoxine phosphate (R01909, EC 2.7.1.35). Catalysed by pyridoxine kinase: bsdcttw_23560.
* L-Cysteine => [Enzyme]-S-sulfanylcysteine. [Enzyme]-cysteine + L-Cysteine <=> [Enzyme]-S-sulfanylcysteine + L-Alanine (R07460, EC 2.8.1.7). Catalysed by cysteine desulfurase: bsdcttw_24820, iscS2 (bsdcttw_29400), iscS1 (bsdcttw_30700).
* Octanoic acid => [Lipoyl-carrier protein E2]-N6-octanoyl-L-lysine. ATP + Octanoic acid + Lipoyl-carrier protein E2 <=> [Lipoyl-carrier protein E2]-N6-octanoyl-L-lysine + AMP + Diphosphate (R12429, EC 6.3.1.20). Catalysed by lipoate---protein ligase: bsdcttw_24500.
* 7,8-Dihydrobiopterin => Tetrahydrobiopterin. Tetrahydrobiopterin + NADP+ <=> 7,8-Dihydrobiopterin + NADPH + H+ (R11765, EC 1.5.1.3). Catalysed by dihydrofolate reductase: dfrA.
* THF-polyglutamate <=> THF-polyglutamate. ATP + THF-polyglutamate(n) + L-Glutamate <=> ADP + Orthophosphate + THF-polyglutamate(n+1) (R04241, EC 6.3.2.17). Catalysed by dihydrofolate synthase / folylpolyglutamate synthase: folC.

## Modules complete in this genome
* De novo pyrimidine biosynthesis, glutamine (+ PRPP) => UMP (M00051)
* C1-unit interconversion, prokaryotes (M00140)
* Cobalamin biosynthesis, cobyrinate a,c-diamide => cobalamin (M00122)
